# 2-Oxocarboxylic acid metabolism - Metallosphaera sedula MJ1HA
KEGG pathway memj01210
Organism: Metallosphaera sedula MJ1HA (Prokaryotes > Archaea > Thermoproteota > Metallosphaera)
Genes are placed on KEGG's reference pathway by orthology. The organism may not use every step.
Class: Pathway map

2-Oxocarboxylic acids, also called 2-oxo acids and alpha-keto acids, are the most elementary set of metabolites that includes pyruvate (2-oxopropanoate), 2-oxobutanoate, oxaloacetate (2-oxosuccinate) and 2-oxoglutarate. This diagram illustrates the architecture of chain extension and modification reaction modules for 2-oxocarboxylic acids. The chain extension module RM001 is a tricarboxylic pathway where acetyl-CoA derived carbon is used to extend the chain length by one. The chain modification modules RM002 (including RM032) and RM033, together with a reductive amination step (RC00006 or RC00036), generate basic and branched-chain amino acids, respectively. The modification module RM030 is used in the biosynthesis of glucosinolates, a class of plant secondary metabolites, for conversion to oxime followed by addition of thio-glucose moiety. Furthermore, the chain extension from 2-oxoadipate to 2-oxosuberate is followed by coenzyme B biosynthesis in methonogenic archaea.

Citrate cycle, first carbon oxidation, oxaloacetate => 2-oxoglutarate (module M00010, complete in this genome)
1) Oxaloacetate + Acetyl-CoA => Citrate. Citrate + CoA <=> Acetyl-CoA + H2O + Oxaloacetate (R00351, EC 2.3.3.1, 2.3.3.5). Catalysed by citrate synthase: MJ1HA_0368; 2-methylcitrate synthase: MJ1HA_1738.
2) Citrate => Isocitrate. Citrate <=> cis-Aconitate + H2O (R01325, EC 4.2.1.3). Catalysed by aconitate hydratase: MJ1HA_1681. Then: Isocitrate <=> cis-Aconitate + H2O (R01900, EC 4.2.1.3). Catalysed by aconitate hydratase: MJ1HA_1681. Alternatively: Citrate <=> Isocitrate (R01324, EC 4.2.1.3). Catalysed by aconitate hydratase: MJ1HA_1681.
3) Isocitrate => 2-Oxoglutarate. Isocitrate + NADP+ <=> Oxalosuccinate + NADPH + H+ (R01899, EC 1.1.1.42). Catalysed by isocitrate dehydrogenase: MJ1HA_0813. Then: Oxalosuccinate <=> 2-Oxoglutarate + CO2 (R00268, EC 1.1.1.42). Catalysed by isocitrate dehydrogenase: MJ1HA_0813. Alternatively: Isocitrate + NADP+ <=> 2-Oxoglutarate + CO2 + NADPH + H+ (R00267, EC 1.1.1.42). Catalysed by isocitrate dehydrogenase: MJ1HA_0813.

Lysine biosynthesis, mediated by LysW, 2-aminoadipate => lysine (module M00031, complete in this genome)
1) L-2-Aminoadipate => LysW-gamma-L-alpha-aminoadipate. L-2-Aminoadipate + alpha-Aminoadipate carrier protein LysW + ATP <=> LysW-gamma-L-alpha-aminoadipate + ADP + Orthophosphate (R09775, EC 6.3.2.43). Catalysed by [lysine-biosynthesis-protein LysW]---L-2-aminoadipate ligase: MJ1HA_0247.
2) LysW-gamma-L-alpha-aminoadipate => LysW-gamma-L-alpha-aminoadipyl 6-phosphate. LysW-gamma-L-alpha-aminoadipate + ATP <=> LysW-gamma-L-alpha-aminoadipyl 6-phosphate + ADP (R09776, EC 2.7.2.17). Catalysed by [amino group carrier protein]-L-2-aminoadipate/L-glutamate 6-kinase: MJ1HA_0244.
3) LysW-gamma-L-alpha-aminoadipyl 6-phosphate => LysW-gamma-L-alpha-aminoadipate 6-semialdehyde. LysW-gamma-L-alpha-aminoadipyl 6-phosphate + NADPH + H+ <=> LysW-gamma-L-alpha-aminoadipate 6-semialdehyde + NADP+ + Orthophosphate (R09777, EC 1.2.1.103). Catalysed by [amino group carrier protein]-6-phospho-L-2-aminoadipate/5-phospho-L-glutamate reductase: MJ1HA_0243.
4) LysW-gamma-L-alpha-aminoadipate 6-semialdehyde => LysW-gamma-L-lysine. LysW-gamma-L-alpha-aminoadipate 6-semialdehyde + L-Glutamate <=> LysW-gamma-L-lysine + 2-Oxoglutarate (R09778, EC 2.6.1.118). Catalysed by [amino-group carrier protein]-gamma-(L-lysyl/L-ornithyl)-L-glutamate aminotransferase: MJ1HA_0248.
5) LysW-gamma-L-lysine => L-Lysine. LysW-gamma-L-lysine + H2O <=> L-Lysine + alpha-Aminoadipate carrier protein LysW (R09779, EC 3.5.1.130). Catalysed by [amino group carrier protein]-lysine/ornithine hydrolase: MJ1HA_0249.

Ornithine biosynthesis, mediated by LysW, glutamate => ornithine (module M00763, complete in this genome)
1) L-Glutamate => LysW-L-glutamate. L-Glutamate + alpha-Aminoadipate carrier protein LysW + ATP <=> LysW-L-glutamate + ADP + Orthophosphate (R10929, EC 6.3.2.60). Catalysed by glutamate---[amino group carrier protein] ligase: MJ1HA_2259.
2) LysW-L-glutamate => LysW-L-glutamyl 5-phosphate. LysW-L-glutamate + ATP <=> LysW-L-glutamyl 5-phosphate + ADP (R10930, EC 2.7.2.19). Catalysed by [amino group carrier protein]-L-2-aminoadipate/L-glutamate 6-kinase: MJ1HA_0244.
3) LysW-L-glutamyl 5-phosphate => LysW-L-glutamate 5-semialdehyde. LysW-L-glutamyl 5-phosphate + NADPH + H+ <=> LysW-L-glutamate 5-semialdehyde + NADP+ + Orthophosphate (R10931, EC 1.2.1.106). Catalysed by [amino group carrier protein]-6-phospho-L-2-aminoadipate/5-phospho-L-glutamate reductase: MJ1HA_0243.
4) LysW-L-glutamate 5-semialdehyde => LysW-L-ornithine. LysW-L-glutamate 5-semialdehyde + L-Glutamate <=> LysW-L-ornithine + 2-Oxoglutarate (R10932, EC 2.6.1.-). Catalysed by [amino-group carrier protein]-gamma-(L-lysyl/L-ornithyl)-L-glutamate aminotransferase: MJ1HA_0248.
5) LysW-L-ornithine => L-Ornithine. LysW-L-ornithine + H2O <=> L-Ornithine + alpha-Aminoadipate carrier protein LysW (R10933, EC 3.5.1.132). Catalysed by [amino group carrier protein]-lysine/ornithine hydrolase: MJ1HA_0249.

Leucine biosynthesis, 2-oxoisovalerate => 2-oxoisocaproate (module M00432, complete in this genome)
1) 3-Methyl-2-oxobutanoic acid + Acetyl-CoA => alpha-Isopropylmalate. alpha-Isopropylmalate + CoA <=> Acetyl-CoA + 3-Methyl-2-oxobutanoic acid + H2O (R01213, EC 2.3.3.13). Catalysed by 2-isopropylmalate synthase: MJ1HA_0732, MJ1HA_2011, MJ1HA_2366.
2) alpha-Isopropylmalate => (2R,3S)-3-Isopropylmalate. alpha-Isopropylmalate <=> 2-Isopropylmaleate + H2O (R03968, EC 4.2.1.33). Catalysed by 3-isopropylmalate/(R)-2-methylmalate dehydratase large subunit: MJ1HA_0950; 3-isopropylmalate/(R)-2-methylmalate dehydratase small subunit: MJ1HA_0949. Then: (2R,3S)-3-Isopropylmalate <=> 2-Isopropylmaleate + H2O (R04001, EC 4.2.1.33). Catalysed by 3-isopropylmalate/(R)-2-methylmalate dehydratase large subunit: MJ1HA_0950; 3-isopropylmalate/(R)-2-methylmalate dehydratase small subunit: MJ1HA_0949.
3) (2R,3S)-3-Isopropylmalate => 4-Methyl-2-oxopentanoate. (2R,3S)-3-Isopropylmalate + NAD+ <=> (2S)-2-Isopropyl-3-oxosuccinate + NADH + H+ (R04426, EC 1.1.1.85). Catalysed by 3-isopropylmalate dehydrogenase: MJ1HA_0134. Then: 4-Methyl-2-oxopentanoate + CO2 <=> (2S)-2-Isopropyl-3-oxosuccinate (R01652). Non-enzymatic.

Valine/isoleucine biosynthesis, pyruvate => valine / 2-oxobutanoate => isoleucine (module M00019, partly present)
1) Pyruvate => (S)-2-Acetolactate. (S)-2-Acetolactate + CO2 <=> 2 Pyruvate (R00226, EC 2.2.1.6). Catalysed by acetolactate synthase I/II/III large subunit: MJ1HA_0526, MJ1HA_1162, MJ1HA_2197.
2) (S)-2-Acetolactate <=> 3-Hydroxy-3-methyl-2-oxobutanoic acid (R05071, EC 1.1.1.86). Catalysed by ketol-acid reductoisomerase: MJ1HA_2195.
3) 3-Hydroxy-3-methyl-2-oxobutanoic acid => (R)-2,3-Dihydroxy-3-methylbutanoate. (R)-2,3-Dihydroxy-3-methylbutanoate + NADP+ <=> 3-Hydroxy-3-methyl-2-oxobutanoic acid + NADPH + H+ (R04440, EC 1.1.1.86). Catalysed by ketol-acid reductoisomerase: MJ1HA_2195.
Alternative to steps 2-3: (S)-2-Acetolactate => (R)-2,3-Dihydroxy-3-methylbutanoate. (R)-2,3-Dihydroxy-3-methylbutanoate + NADP+ <=> (S)-2-Acetolactate + NADPH + H+ (R04439, EC 1.1.1.86). Catalysed by ketol-acid reductoisomerase: MJ1HA_2195.
4) (R)-2,3-Dihydroxy-3-methylbutanoate => 3-Methyl-2-oxobutanoic acid. (R)-2,3-Dihydroxy-3-methylbutanoate <=> 3-Methyl-2-oxobutanoic acid + H2O (R04441, EC 4.2.1.9). Catalysed by dihydroxy-acid dehydratase: MJ1HA_0821.
5) 3-Methyl-2-oxobutanoic acid <=> L-Valine. Reaction R01214. No gene is listed for this step.
6) New starting compound: 2-Oxobutanoate => (S)-2-Aceto-2-hydroxybutanoate. Pyruvate + 2-Oxobutanoate <=> (S)-2-Aceto-2-hydroxybutanoate + CO2 (R08648, EC 2.2.1.6). Catalysed by acetolactate synthase I/II/III large subunit: MJ1HA_0526, MJ1HA_1162, MJ1HA_2197.
7) (S)-2-Aceto-2-hydroxybutanoate <=> (R)-3-Hydroxy-3-methyl-2-oxopentanoate (R05069, EC 1.1.1.86). Catalysed by ketol-acid reductoisomerase: MJ1HA_2195.
8) (R)-3-Hydroxy-3-methyl-2-oxopentanoate => (R)-2,3-Dihydroxy-3-methylpentanoate. (R)-2,3-Dihydroxy-3-methylpentanoate + NADP+ <=> (R)-3-Hydroxy-3-methyl-2-oxopentanoate + NADPH + H+ (R05068, EC 1.1.1.86). Catalysed by ketol-acid reductoisomerase: MJ1HA_2195.
9) (R)-2,3-Dihydroxy-3-methylpentanoate => (S)-3-Methyl-2-oxopentanoic acid. (R)-2,3-Dihydroxy-3-methylpentanoate <=> (S)-3-Methyl-2-oxopentanoic acid + H2O (R05070, EC 4.2.1.9). Catalysed by dihydroxy-acid dehydratase: MJ1HA_0821.
10) (S)-3-Methyl-2-oxopentanoic acid <=> L-Isoleucine. Reaction R02199. No gene is listed for this step.

Isoleucine biosynthesis, pyruvate => 2-oxobutanoate (module M00535, partly present)
1) Pyruvate => (R)-2-Methylmalate. Reaction R07399. No gene is listed for this step.
2) (R)-2-Methylmalate => 2-Methylmaleate. (R)-2-Methylmalate <=> 2-Methylmaleate + H2O (R03896, EC 4.2.1.35). Catalysed by 3-isopropylmalate/(R)-2-methylmalate dehydratase large subunit: MJ1HA_0950; 3-isopropylmalate/(R)-2-methylmalate dehydratase small subunit: MJ1HA_0949.
3) 2-Methylmaleate => D-erythro-3-Methylmalate. 2-Methylmaleate + H2O <=> D-erythro-3-Methylmalate (R03898, EC 4.2.1.35). Catalysed by 3-isopropylmalate/(R)-2-methylmalate dehydratase large subunit: MJ1HA_0950; 3-isopropylmalate/(R)-2-methylmalate dehydratase small subunit: MJ1HA_0949.
4) D-erythro-3-Methylmalate => 2-Oxobutanoate. 2-Oxobutanoate + CO2 + NADH + H+ <=> D-erythro-3-Methylmalate + NAD+ (R00994, EC 1.1.1.85). Catalysed by 3-isopropylmalate dehydrogenase: MJ1HA_0134.

Further reactions
L-Aspartate => 4-Phospho-L-aspartate. ATP + L-Aspartate <=> ADP + 4-Phospho-L-aspartate (R00480, EC 2.7.2.4). Catalysed by aspartate kinase: MJ1HA_1933.
4-Phospho-L-aspartate => L-Aspartate 4-semialdehyde. L-Aspartate 4-semialdehyde + Orthophosphate + NADP+ <=> 4-Phospho-L-aspartate + NADPH + H+ (R02291, EC 1.2.1.11). Catalysed by aspartate-semialdehyde dehydrogenase: MJ1HA_1934.
Links 2-Oxoglutarate + L-Phenylalanine and L-Glutamate + Phenylpyruvate. L-Phenylalanine + 2-Oxoglutarate <=> Phenylpyruvate + L-Glutamate (R00694, EC 2.6.1.1). Catalysed by aspartate aminotransferase: MJ1HA_1917.
Links 2-Oxoglutarate + L-Tyrosine and L-Glutamate + 3-(4-Hydroxyphenyl)pyruvate. L-Tyrosine + 2-Oxoglutarate <=> 3-(4-Hydroxyphenyl)pyruvate + L-Glutamate (R00734, EC 2.6.1.1). Catalysed by aspartate aminotransferase: MJ1HA_1917.
2-Oxoglutarate => Succinyl-CoA. 2 Reduced ferredoxin + Succinyl-CoA + CO2 + 2 H+ <=> 2 Oxidized ferredoxin + 2-Oxoglutarate + CoA (R01197, EC 1.2.7.11, 1.2.7.3). Catalysed by 2-oxoglutarate/2-oxoacid ferredoxin oxidoreductase subunit alpha: MJ1HA_0631; 2-oxoglutarate/2-oxoacid ferredoxin oxidoreductase subunit beta: MJ1HA_0630.
2-Oxoglutarate => Succinyl-CoA. 2-Oxoglutarate + CoA + NAD+ <=> Succinyl-CoA + CO2 + NADH + H+ (R08549, EC 1.2.1.105). Catalysed by dihydrolipoyl dehydrogenase: MJ1HA_1219, MJ1HA_1768, MJ1HA_2239, MJ1HA_2277.
2-Oxoadipate => Glutaryl-CoA. 2-Oxoadipate + CoA + NAD+ <=> Glutaryl-CoA + CO2 + NADH + H+ (R01933, EC 1.2.1.-). Catalysed by dihydrolipoyl dehydrogenase: MJ1HA_1219, MJ1HA_1768, MJ1HA_2239, MJ1HA_2277.
2-Oxoadipate <=> L-2-Aminoadipate. L-2-Aminoadipate + 2-Oxoglutarate <=> 2-Oxoadipate + L-Glutamate (R01939, EC 2.6.1.39). Catalysed by 2-aminoadipate transaminase: MJ1HA_1012, MJ1HA_2392.
Pyruvate => Acetyl-CoA. Pyruvate + CoA + NAD+ <=> Acetyl-CoA + CO2 + NADH + H+ (R00209, EC 1.2.1.104). Catalysed by dihydrolipoyl dehydrogenase: MJ1HA_1219, MJ1HA_1768, MJ1HA_2239, MJ1HA_2277.
Pyruvate => Acetyl-CoA. 2 Reduced ferredoxin + Acetyl-CoA + CO2 + 2 H+ <=> 2 Oxidized ferredoxin + Pyruvate + CoA (R01196, EC 1.2.7.1, 1.2.7.11). Catalysed by pyruvate ferredoxin oxidoreductase alpha subunit: MJ1HA_0397, MJ1HA_0613, MJ1HA_1359; pyruvate ferredoxin oxidoreductase beta subunit: MJ1HA_0398, MJ1HA_0614, MJ1HA_1358; pyruvate ferredoxin oxidoreductase delta subunit: MJ1HA_0396, MJ1HA_0612, MJ1HA_1360; pyruvate ferredoxin oxidoreductase gamma subunit: MJ1HA_0395, MJ1HA_0611; 2-oxoglutarate/2-oxoacid ferredoxin oxidoreductase subunit alpha: MJ1HA_0631; 2-oxoglutarate/2-oxoacid ferredoxin oxidoreductase subunit beta: MJ1HA_0630.
3-Methyl-2-oxobutanoic acid => 2-Methylpropanoyl-CoA. 3-Methyl-2-oxobutanoic acid + CoA + NAD+ <=> 2-Methylpropanoyl-CoA + CO2 + NADH + H+ (R01210, EC 1.2.1.25). Catalysed by dihydrolipoyl dehydrogenase: MJ1HA_1219, MJ1HA_1768, MJ1HA_2239, MJ1HA_2277.
2-Oxobutanoate => Propanoyl-CoA. 2 Oxidized ferredoxin + 2-Oxobutanoate + CoA <=> 2 Reduced ferredoxin + Propanoyl-CoA + CO2 + 2 H+ (R01199, EC 1.2.7.1). Catalysed by pyruvate ferredoxin oxidoreductase alpha subunit: MJ1HA_0397, MJ1HA_0613, MJ1HA_1359; pyruvate ferredoxin oxidoreductase beta subunit: MJ1HA_0398, MJ1HA_0614, MJ1HA_1358; pyruvate ferredoxin oxidoreductase delta subunit: MJ1HA_0396, MJ1HA_0612, MJ1HA_1360; pyruvate ferredoxin oxidoreductase gamma subunit: MJ1HA_0395, MJ1HA_0611.
(S)-3-Methyl-2-oxopentanoic acid => (S)-2-Methylbutanoyl-CoA. (S)-3-Methyl-2-oxopentanoic acid + CoA + NAD+ <=> (S)-2-Methylbutanoyl-CoA + CO2 + NADH + H+ (R03171, EC 1.2.1.25). Catalysed by dihydrolipoyl dehydrogenase: MJ1HA_1219, MJ1HA_1768, MJ1HA_2239, MJ1HA_2277.
Oxaloacetate <=> L-Aspartate. L-Aspartate + 2-Oxoglutarate <=> Oxaloacetate + L-Glutamate (R00355, EC 2.6.1.1). Catalysed by aspartate aminotransferase: MJ1HA_1917.
alpha-Isopropylmalate => (2R,3S)-3-Isopropylmalate. (2R,3S)-3-Isopropylmalate <=> alpha-Isopropylmalate (R10170, EC 4.2.1.33). Catalysed by 3-isopropylmalate/(R)-2-methylmalate dehydratase large subunit: MJ1HA_0950; 3-isopropylmalate/(R)-2-methylmalate dehydratase small subunit: MJ1HA_0949.
(2R,3S)-3-Isopropylmalate => 4-Methyl-2-oxopentanoate. (2R,3S)-3-Isopropylmalate + NAD+ <=> 4-Methyl-2-oxopentanoate + CO2 + NADH + H+ (R10052, EC 1.1.1.85). Catalysed by 3-isopropylmalate dehydrogenase: MJ1HA_0134.
4-Methyl-2-oxopentanoate => 3-Methylbutanoyl-CoA. 4-Methyl-2-oxopentanoate + CoA + NAD+ <=> 3-Methylbutanoyl-CoA + CO2 + NADH + H+ (R01651, EC 1.2.1.25). Catalysed by dihydrolipoyl dehydrogenase: MJ1HA_1219, MJ1HA_1768, MJ1HA_2239, MJ1HA_2277.
L-Alanine <=> Pyruvate. L-Alanine + Glyoxylate <=> Pyruvate + Glycine (R00369, EC 2.6.1.-). Catalysed by 2-aminoadipate transaminase: MJ1HA_1012, MJ1HA_2392.
2-(2'-Methylthio)ethylmalic acid <=> 3-(2'-Methylthio)ethylmalic acid (R08620, EC 4.2.1.170). Catalysed by 3-isopropylmalate/(R)-2-methylmalate dehydratase large subunit: MJ1HA_0950.
2-(3'-Methylthio)propylmalic acid <=> 3-(3'-Methylthio)propylmalic acid (R08624, EC 4.2.1.170). Catalysed by 3-isopropylmalate/(R)-2-methylmalate dehydratase large subunit: MJ1HA_0950.
2-(4'-Methylthio)butylmalic acid <=> 3-(4'-Methylthio)butylmalic acid (R08628, EC 4.2.1.170). Catalysed by 3-isopropylmalate/(R)-2-methylmalate dehydratase large subunit: MJ1HA_0950.
2-(5'-Methylthio)pentylmalic acid <=> 3-(5'-Methylthio)pentylmalic acid (R08634, EC 4.2.1.170). Catalysed by 3-isopropylmalate/(R)-2-methylmalate dehydratase large subunit: MJ1HA_0950.
2-(6'-Methylthio)hexylmalic acid <=> 3-(6'-Methylthio)hexylmalic acid (R08641, EC 4.2.1.170). Catalysed by 3-isopropylmalate/(R)-2-methylmalate dehydratase large subunit: MJ1HA_0950.
2-(7'-Methylthio)heptylmalic acid <=> 3-(7'-Methylthio)heptylmalic acid (R08645, EC 4.2.1.170). Catalysed by 3-isopropylmalate/(R)-2-methylmalate dehydratase large subunit: MJ1HA_0950.

Modules complete in this genome
Lysine biosynthesis, mediated by LysW, 2-aminoadipate => lysine (M00031)
Citrate cycle, first carbon oxidation, oxaloacetate => 2-oxoglutarate (M00010)
Citrate cycle, second carbon oxidation, 2-oxoglutarate => oxaloacetate (M00011)
Ornithine biosynthesis, mediated by LysW, glutamate => ornithine (M00763)
Leucine biosynthesis, 2-oxoisovalerate => 2-oxoisocaproate (M00432)
Pyruvate oxidation, pyruvate => acetyl-CoA (M00307)

Related pathways
Citrate cycle (TCA cycle); Arginine biosynthesis; Alanine, aspartate and glutamate metabolism; Glycine, serine and threonine metabolism; Cysteine and methionine metabolism; Valine, leucine and isoleucine biosynthesis; Lysine biosynthesis; Lysine degradation; Pyruvate metabolism; Propanoate metabolism; Methane metabolism
